L-arginine degradation VIII (arginine oxidase pathway) in an organism or community that the file does not name
Subsystem of B_wexlerae (DriesClose/Validation-PaRMMoSaHN), a genome-scale metabolic model of an organism or community that the file does not name. It holds 3 reactions and 3 genes.

- H+ + 2-Oxo-5-guanidinopentanoate -> CO2 + 4-Guanidinobutanal in the cytosol. 2-oxo-5-Guanidinopentanoate carboxy-lyase (EC 4.1.1.75), encoded by KMAKEL_13665 or KMAKEL_18095. KEGG R03178; MetaNetX MNXR102132.
- H2O + NAD + 4-Guanidinobutanal <-> 2 H+ + NADH + 4-Guanidinobutanoate in the cytosol. 4-Guanidinobutanal:NAD+ 1-oxidoreductase (EC 1.2.1.54), encoded by KMAKEL_18435. KEGG R03177; MetaNetX MNXR100083.
- H2O + 4-Guanidinobutanoate -> Urea + GABA in the cytosol. 4-Guanidinobutanoate amidinohydrolase (EC 3.5.3.7), no gene assigned. KEGG R01990; MetaNetX MNXR100467.